1496.2358.PATRIC.KEGGprot.bhi (csbl/cdifficile_diet_interactions): Drug metabolism - cytochrome P450
Organism: an organism or community that the file does not name
3 reactions and 2 genes.
The model file names no subsystems; reactions are grouped by the subsystem or pathway that their identifiers have in BiGG, VMH, KEGG or MetaCyc, so a group may be only a fragment of its pathway.
Gene identifiers with a prefix, such as toc:Toce_0214, appear to be sequence matches in KEGG and can belong to other species.

1. 2-phenyl-1,3-propanediol monocarbamate:NAD+ oxidoreductase, EC 1.1.1.1
   2-Phenyl-1,3-propanediol monocarbamate + NAD <=> 3-Carbamoyl-2-phenylpropionaldehyde + NADH + H+  (cytosol)
   Genes: toc:Toce_0214 or phy:AJ81_06075

2. 4-hydroxy-5-phenyltetrahydro-1,3-oxazin-2-one:NAD+ oxidoreductase, EC 1.1.1.1
   4-Hydroxy-5-phenyltetrahydro-1,3-oxazin-2-one + NAD => 5-Phenyl-1,3-oxazinane-2,4-dione + NADH + H+  (cytosol)
   Genes: toc:Toce_0214 or phy:AJ81_06075

3. alcophosphamide:NAD+ oxidoreductase, EC 1.1.1.1
   Aldophosphamide + NADH + H+ <=> Alcophosphamide + NAD  (cytosol)
   Genes: toc:Toce_0214 or phy:AJ81_06075